Urea cycle in Acinetobacter baumannii ZWS1122
Subsystem of AGORA2 Acinetobacter baumannii ZWS1122, a genome-scale metabolic model of Acinetobacter baumannii ZWS1122, version 2.01. It holds 7 reactions and 9 genes.

- Acetyl-CoA + L-glutamate -> N-acetyl-L-glutamate(2-) + CoA + H+ in the cytosol. N-acetylglutamate synthase (EC 2.3.1.1), encoded by 1223564.3.1671_1.peg or 1223564.3.65_1.peg or 1223564.3.785_19_1.peg or 1223564.3.785_19_1.peg. MetaNetX MNXR30582.
- N(2)-acetyl-L-ornithine + H2O <-> Acetate + Ornithine in the cytosol. Acetylornithine deacetylase, reversible (EC 3.5.1.14, 3.5.1.16), encoded by 1223564.3.1350_10.peg or 1223564.3.2212_8.peg or 1223564.3.3268_10.peg or 1223564.3.3412_14.peg. MetaNetX MNXR30607.
- Carbamoyl phosphate + Ornithine <-> L-citrulline + H+ + phosphate in the cytosol. ornithine carbamoyltransferase (EC 2.1.3.3), encoded by 1223564.3.245_21.peg. MetaNetX MNXR51003.
- H+ + Ornithine -> CO2 + Putrescine in the cytosol. Ornithine Decarboxylase (EC 4.1.1.17), no gene assigned. Rhea 22967; KEGG R00670; MetaNetX MNXR102209.
- S-Adenosylmethioninamine + Putrescine -> 5-Methylthioadenosine + H+ + Spermidine in the cytosol. Spermidine Synthase (EC 2.5.1.16), no gene assigned. KEGG R01920; MetaNetX MNXR95860.
- 2-acetamido-5-oxopentanoate + NADP+ + phosphate <-> N-acetyl-L-gamma-glutamyl phosphate(3-) + H+ + NADPH in the cytosol. N-acetyl-g-glutamyl-phosphate reductase (EC 1.2.1.38), encoded by 1223564.3.893.peg. MetaNetX MNXR571.
- L-Glutamate 5-semialdehyde -> 1-Pyrroline-5-carboxylate + H2O + H+ in the cytosol. L-Glutamate 5-Semialdehyde Dehydratase (Spontaneous), no gene assigned. Rhea 28237; KEGG R03314; MetaNetX MNXR99897.